SRR9205694.asm1 (Gibbons-Lab/2021_microbiome_course_data): Murein Biosynthesis
Organism: an organism or community that the file does not name
9 reactions and 5 genes.
The model file names no subsystems; reactions are grouped by the subsystem or pathway that their identifiers have in BiGG, VMH, KEGG or MetaCyc, so a group may be only a fragment of its pathway.

1. Murein D,D-carboxypeptidase (murein5p4p) (periplasm) (MDDCP4pp), EC 3.4.16.4
   H2O + Two linked disacharide pentapeptide and tetrapeptide murein units (uncrosslinked, middle of chain) → D-Alanine + Two linked disacharide tetrapeptide murein units (uncrosslinked, middle of chain)  (periplasm)

2. Murein polymerizing transglycosylase (MPTG)
   2 Undecaprenyl-diphospho-N-acetylmuramoyl-(N-acetylglucosamine)-L-ala-D-glu-meso-2,6-diaminopimeloyl-D-ala-D-ala [cytosol] → 2 H+ [cytosol] + Two linked disacharide pentapeptide murein units (uncrosslinked, middle of chain) [periplasm] + 2 Undecaprenyl diphosphate [cytosol]
   Genes: k141_19_8 or k141_34_23 or k141_35_200 or (k141_19_8 and k141_34_23) or (k141_19_8 and k141_35_200)

3. Murein crosslinking transpeptidase 1A:(A2pm->D-ala) (periplasm) (MCTP1App)
   Two linked disacharide pentapeptide murein units (uncrosslinked, middle of chain) → D-Alanine + Two disacharide linked murein units, pentapeptide crosslinked tetrapeptide (A2pm->D-ala) (middle of chain)  (periplasm)
   Genes: k141_19_7 or k141_33_57 or k141_35_200 or (k141_33_57 and k141_35_200)

4. Murein L,D-carboxypeptidase (murein5px4p) (periplasm) (MLDCP1App), EC 3.4.17.13
   H2O + Two disacharide linked murein units, pentapeptide crosslinked tetrapeptide (A2pm->D-ala) (middle of chain) → D-Alanyl-D-alanine + Two disacharide linked murein units, tripeptide crosslinked tetrapeptide (A2pm->D-ala) (middle of chain)  (periplasm)

5. Murein crosslinking transpeptidase 1B:(A2pm->A2pm) (periplasm) (MCTP1Bpp)
   Two linked disacharide pentapeptide murein units (uncrosslinked, middle of chain) → D-Alanyl-D-alanine + Two disacharide linked murein units, pentapeptide corsslinked tripeptide (A2pm->A2pm) (middle of chain)  (periplasm)
   Genes: k141_19_7 or k141_33_57 or k141_35_200

6. Murein L,D-carboxypeptidase (murein5px3p) (periplasm) (MLDCP3App), EC 3.4.17.13
   H2O + Two disacharide linked murein units, pentapeptide corsslinked tripeptide (A2pm->A2pm) (middle of chain) → D-Alanyl-D-alanine + Two disacharide linked murein units, tripeptide crosslinked tripeptide (A2pm->A2pm) (middle of chain)  (periplasm)

7. Murein polymerizing transglycosylase 2 (three linked units) (MPTG2)
   Two linked disacharide pentapeptide murein units (uncrosslinked, middle of chain) [periplasm] + Undecaprenyl-diphospho-N-acetylmuramoyl-(N-acetylglucosamine)-L-ala-D-glu-meso-2,6-diaminopimeloyl-D-ala-D-ala [cytosol] → H+ [cytosol] + Three linked disacharide pentapeptide murein units (uncrosslinked, middle of chain) [periplasm] + Undecaprenyl diphosphate [cytosol]
   Genes: k141_19_8 or k141_34_23 or k141_35_200 or (k141_19_8 and k141_34_23) or (k141_19_8 and k141_35_200)

8. Murein crosslinking transpeptidase 1A:(A2pm->D-ala) (periplasm) (MCTP2App)
   Three linked disacharide pentapeptide murein units (uncrosslinked, middle of chain) → 2 D-Alanine + Three disacharide linked murein units (pentapeptide crosslinked tetrapeptide (A2pm->D-ala) tetrapeptide corsslinked tetrapeptide (A2pm->D-ala)) (middle of chain)  (periplasm)
   Genes: k141_19_7 or k141_33_57 or k141_35_200 or (k141_33_57 and k141_35_200)

9. Murein D,D-carboxypeptidase (murein5px4px4p) (periplasm) (MDDCP2pp), EC 3.4.16.4
   H2O + Three disacharide linked murein units (pentapeptide crosslinked tetrapeptide (A2pm->D-ala) tetrapeptide corsslinked tetrapeptide (A2pm->D-ala)) (middle of chain) → D-Alanine + Three disacharide linked murein units (tetrapeptide crosslinked tetrapeptide (A2pm->D-ala) & tetrapeptide corsslinked tetrapeptide (A2pm->D-ala)) (middle of chain)  (periplasm)

Genes: k141_19_7, k141_33_57, k141_35_200, k141_19_8, k141_34_23